One subsystem of AGORA2 Cutibacterium acnes HL027PA2, a genome-scale metabolic model of Cutibacterium acnes HL027PA2, version 2.01: 10 reactions and 11 genes.

1. 2 dehydropantoate formaldehyde lyase 3 methyl 2 oxobutanoate forming
   2-Dehydropantoate <=> 3-methyl-2-oxobutanoate + formaldehyde  (cytosol)
   Genes: HMPREF9610_RS03595

2. acyl-carrier protein synthase, EC 2.7.8.7
   apoprotein + Coenzyme A => acyl carrier protein + proton + adenosine 3,5-bismonophosphate(4-)  (cytosol)
   Genes: HMPREF9610_RS03365 or (HMPREF9610_RS05320 or WP_002516208.1)

3. 2-dehydropantoate 2-reductase, EC 1.1.1.169
   2-Dehydropantoate + proton + Nicotinamide adenine dinucleotide phosphate - reduced => Nicotinamide adenine dinucleotide phosphate + (R)-Pantoate  (cytosol)
   Genes: 765112.3.588.peg

4. Pantothenate Kinase, EC 2.7.1.33
   ATP + (R)-Pantothenate => D-4-Phosphopantothenate + ADP + proton  (cytosol)
   Genes: 765112.3.1669_7.peg

5. Phosphopantothenate-Cysteine Ligase, EC 6.3.2.-, 6.3.2.5
   D-4-Phosphopantothenate + ATP + L-cysteine => N-((R)-4-Phosphopantothenoyl)-L-cysteine + AMP + proton + Diphosphate  (cytosol)
   Genes: HMPREF9610_RS09275

6. Phosphopantothenoylcysteine Decarboxylase, EC 4.1.1.36
   N-((R)-4-Phosphopantothenoyl)-L-cysteine + proton => Carbon dioxide + Pantetheine 4-phosphate  (cytosol)
   Genes: 765112.3.374.peg

7. Phosphopantetheine Adenylyltransferase (Ec 2.7.7.3)
   ATP + proton + Pantetheine 4-phosphate => Dephospho-CoA + Diphosphate  (cytosol)
   Genes: 765112.3.1447_15.peg or 765112.3.522_16.peg

8. Dephospho Coenzyme A Kinase, EC 2.7.1.24
   ATP + Dephospho-CoA => ADP + Coenzyme A + proton  (cytosol)
   Genes: 765112.3.776_12.peg

9. ATP:Pantothenate 4-Phosphotransferase, EC 2.7.1.33
   ATP + pantetheine <=> ADP + proton + Pantetheine 4-phosphate  (cytosol)
   Genes: 765112.3.1669_7.peg

10. (R)-4-Phosphopantothenate:L-Cysteine Ligase Ec:6.3.2.5
   D-4-Phosphopantothenate + CTP + L-cysteine => N-((R)-4-Phosphopantothenoyl)-L-cysteine + CMP + proton + Diphosphate  (cytosol)
   Genes: 765112.3.374.peg

Genes: HMPREF9610_RS03595, HMPREF9610_RS03365, HMPREF9610_RS05320, WP_002516208.1, 765112.3.776_12.peg, 765112.3.588.peg, 765112.3.1669_7.peg, 765112.3.374.peg, HMPREF9610_RS09275, 765112.3.1447_15.peg, 765112.3.522_16.peg

Subsystem: CoA synthesis